Pentose and glucuronate interconversions in Acidaminococcus fermentans DSM 20731
Subsystem of AGORA 1.03 Acidaminococcus fermentans DSM 20731, a genome-scale metabolic model of Acidaminococcus fermentans DSM 20731. It holds 6 reactions and 8 genes.

reaction | equation | compartment | EC | gene rule | PMID
A5PISO: arabinose-5-phosphate isomerase | D-ribulose 5-phosphate(2-) ⇌ D-Arabinose 5-phosphate | cytosol | 5.3.1.13 | g.2555.peg.724 | -
ABTOXy: L-arabinitol:NADP oxidoreductase | L-arabinitol + NADP+ ⇌ L-arabinose + H+ + NADPH | cytosol | - | g.2555.peg.1592 or g.2555.peg.1016 | -
DRIBI: D ribose aldose ketose isomerase | D-ribose ⇌ D-ribulose | cytosol | - | g.2555.peg.1402 | -
RB5PE: L-ribulose-5-phosphate 3-epimerase | L-Ribulose 5-phosphate ⇌ L-Xylulose 5-phosphate | cytosol | - | 591001.3.peg.337 | -
UDPGDr: UDPglucoseNAD+ oxidoreductase | H2O + 2 NAD+ + UDPglucose ⇌ 3 H+ + 2 NADH + UDP-D-glucuronate | cytosol | - | g.2555.peg.1781 or g.2555.peg.1151 | -
XYLI1: xylose isomerase | aldehydo-D-xylose ⇌ D-xylulose | cytosol | 5.3.1.5 | g.2555.peg.1015 | -